AGORA2 Pseudomonas mendocina DLHK: Benzoate degradation
Organism: Pseudomonas mendocina DLHK
4 reactions and 5 genes.
Reactions are grouped by the subsystem they have in other AGORA2 strains.

reaction | equation | compartment | EC | gene rule | PMID
4-oxalocrotonate tautomerase | 2-Hydroxymuconate <-> 4-Oxalocrotonate | cytoplasm | 5.3.2.6 | A471_RS09760 | -
protocatechuate 3,4-dioxygenase | Protocatechuate + O2 -> 3-Carboxy-cis,cis-muconate + 2 H+ | cytoplasm | 1.13.11.3 | A471_RS18955 | -
4-carboxymuconolactone decarboxylase | 2-Carboxy-2,5-dihydro-5-oxofuran-2-acetate + H+ -> 5-Oxo-4,5-dihydrofuran-2-acetate + CO2 | cytoplasm | 4.1.1.44 | A471_RS08295 | -
3-oxoadipate enol-lactone hydrolase | 5-Oxo-4,5-dihydrofuran-2-acetate + H2O -> 3-Oxoadipate + H+ | cytoplasm | 3.1.1.24 | A471_RS05130 or A471_RS03950 | -

Genes: A471_RS09760, A471_RS18955, A471_RS08295, A471_RS05130, A471_RS03950